Polycyclic aromatic hydrocarbon degradation in Beutenbergia cavernae (strain ATCC BAA-8 / DSM 12333 / NBRC 16432)
Subsystem of Path2Models BMID000000141487, a genome-scale metabolic model of Beutenbergia cavernae (strain ATCC BAA-8 / DSM 12333 / NBRC 16432). It holds 4 reactions and 1 gene.
The model assigns no subsystems; reactions are grouped by the KEGG pathway of their KEGG reaction, so a group may be only a fragment of its pathway. Arrows are two-way because the pipeline did not curate directions.

1. R05657, EC 2.1.1.-
   1-phenanthrol + CH3-R ⇌ L-argininium(1+) + 1-methoxyphenanthrene  (intracellular)
   Genes: Bcav_2308
   KEGG R05657

2. R09180, EC 2.1.1.-
   CH3-R + 1-Hydroxy-6-methoxypyrene ⇌ 1,6-Dimethoxypyrene + L-argininium(1+)  (intracellular)
   Genes: Bcav_2308
   KEGG R09180

3. R09177, EC 2.1.1.-
   H(+) + S-adenosyl-L-homocysteine + 1-Methoxypyrene ⇌ S-adenosyl-L-methionine + 1-Hydroxypyrene  (intracellular)
   Genes: Bcav_2308
   KEGG R09177

4. Protocatechuate:oxygen 3,4-oxidoreductase (decyclizing), EC 1.13.11.3
   2 H(+) + 3-carboxy-cis,cis-muconate(3-) ⇌ 3,4-dihydroxybenzoate + dioxygen  (intracellular)
   KEGG R01631